AGORA 1.03 Acinetobacter baumannii AB0057: Methionine and cysteine metabolism
Organism: Acinetobacter baumannii AB0057
25 reactions and 26 genes.

1. homoserine O-trans-acetylase (HSERTA), EC 2.3.1.31
   Acetyl-CoA + L-homoserine <-> O-Acetyl-L-homoserine + Coenzyme A  (cytosol)
   Genes: 480119.5.peg.563

2. O-acetylhomoserine (thiol)-lyase (AHSERL2), EC 2.5.1.49
   O-Acetyl-L-homoserine + Hydrogen sulfide -> acetate + proton + L-homocysteine  (cytosol)
   Genes: 480119.5.peg.1855 or 480119.5.peg.3532

3. O-Acetyl-L-homoserine acetate-lyase (AHSERL3)
   O-Acetyl-L-homoserine + Reduced thioredoxin + thiosulfate(2-) <-> acetate + proton + L-homocysteine + Sulfite + Oxidized thioredoxin  (cytosol)
   Genes: 480119.5.peg.1855 or 480119.5.peg.3532

4. cysteine synthase (Thiosulfate) (CYSS3r)
   O-Acetyl-L-serine + Reduced thioredoxin + thiosulfate(2-) <-> acetate + L-cysteine + proton + Sulfite + Oxidized thioredoxin  (cytosol)
   Genes: 480119.5.peg.214 or 480119.5.peg.664

5. Cysteine Desulfhydrase (CYSDS), EC 4.4.1.1, 4.4.1.28, 4.4.1.8
   L-cysteine + Water -> Hydrogen sulfide + Ammonium + pyruvate  (cytosol)
   Genes: g.1744.peg.2352

6. cysteine synthase (CYSS), EC 2.5.1.47, 2.5.1.65
   O-Acetyl-L-serine + Hydrogen sulfide -> acetate + L-cysteine + proton  (cytosol)
   Genes: 480119.5.peg.214 or 480119.5.peg.664

7. O-succinylhomoserine lyase (H2S), irreversible (SHSL2), EC 2.5.1.-, 2.5.1.48
   Hydrogen sulfide + O-Succinyl-L-homoserine -> proton + L-homocysteine + Succinate  (cytosol)
   Genes: g.1744.peg.2671 or g.1744.peg.239

8. Adenosylhomocysteinase (AHC)
   S-Adenosyl-L-homocysteine + Water <-> Adenosine + L-homocysteine  (cytosol)
   Genes: g.1744.peg.1293 or g.1744.peg.2573

9. Cystathionine Beta-Synthase (CYSTS), EC 4.2.1.22
   L-homocysteine + L-serine -> L-cystathionine + Water  (cytosol)

10. Cystathionine G-Lyase (CYSTGL), EC 4.4.1.1
   L-cystathionine + Water -> 2-Oxobutanoate + L-cysteine + Ammonium  (cytosol)

11. cystathionine b-lyase (CYSTL), EC 4.4.1.8
   L-cystathionine + Water -> L-homocysteine + Ammonium + pyruvate  (cytosol)
   Genes: 480119.5.peg.3396

12. homocysteine S-methyltransferase (HCYSMT), EC 2.1.1, 2.1.1.10
   S-Adenosyl-L-methionine + L-homocysteine -> S-Adenosyl-L-homocysteine + proton + L-methionine  (cytosol)
   Genes: 480119.5.peg.976

13. Methyltransferase (5MTHCYST)
   5 Methyltetrahydropteroyltri L glutamate + S-Adenosyl-L-homocysteine + proton <-> S-Adenosyl-L-methionine + Tetrahydropteroyltri L glutamate  (cytosol)
   Genes: g.1744.peg.3616

14. S-adenosylhomocysteine nucleosidase reversible (AHCYSNS_r), EC 3.2.2.9
   S-Adenosyl-L-homocysteine + Water <-> Adenine + S-Ribosyl-L-homocysteine  (cytosol)
   Genes: (g.1744.peg.3303 or g.1744.peg.3117) and (g.1744.peg.3117 or g.1744.peg.3303)

15. S-ribosylhomocysteine cleavage enzyme (RHCCE), EC 4.4.1.21
   S-Ribosyl-L-homocysteine -> 4,5-dihydroxy-2,3-pentanedione + L-homocysteine  (cytosol)

16. Homocysteine Methyltransferase (HCYSMT2), EC 2.1.1.10
   L-homocysteine + S-Methyl-L-methionine -> proton + 2 L-methionine  (cytosol)
   Genes: g.1744.peg.3190

17. Methionine Adenosyltransferase (METAT), EC 2.5.1.6
   ATP + Water + L-methionine -> S-Adenosyl-L-methionine + hydrogenphosphate + Diphosphate  (cytosol)
   Genes: g.1744.peg.479

18. Methionine Synthase (METS), EC 2.1.1.13
   5-Methyltetrahydrofolate + L-homocysteine -> proton + L-methionine + 5,6,7,8-Tetrahydrofolate  (cytosol)
   Genes: 480119.5.peg.1026

19. 5 methyltetrahydropteroyltriglutamate homocysteine S methyltransferase (MTHPTGHM)
   5 Methyltetrahydropteroyltri L glutamate + L-homocysteine -> L-methionine + Tetrahydropteroyltri L glutamate  (cytosol)
   Genes: 480119.5.peg.764

20. sulfite reductase (NADPH2) (SULR), EC 1.8.1.2
   3 Water + Hydrogen sulfide + 3 Nicotinamide adenine dinucleotide phosphate <-> 5 proton + 3 Nicotinamide adenine dinucleotide phosphate - reduced + Sulfite  (cytosol)
   Genes: unknown gene and g.1744.peg.2694

21. 3-Mercaptolactate:NAD+ Oxidoreductase (MCLOR)
   3-Mercaptolactate + Nicotinamide adenine dinucleotide <-> proton + 3-mercaptopyruvate + Nicotinamide adenine dinucleotide - reduced  (cytosol)
   Genes: g.1744.peg.260

22. 3-Mercaptopyruvate Sulfurtransferase (MCPST), EC 2.8.1.2
   hydrogen cyanide + 3-mercaptopyruvate -> proton + pyruvate + thiocyanate  (cytosol)
   Genes: g.1744.peg.708

23. RE3009C
   Phosphoadenosine phosphosulfate + Reduced thioredoxin -> 2 proton + adenosine 3,5-bismonophosphate(4-) + Sulfite + Oxidized thioredoxin  (cytosol)
   Genes: g.1744.peg.2236 and g.1744.peg.2236

24. Serine acetyltransferase (EC 2.3.1.30) (SERATi)
   Acetyl-CoA + L-serine -> O-Acetyl-L-serine + Coenzyme A  (cytosol)
   Genes: 480119.5.peg.1595 or 480119.5.peg.1647

25. L-Serine Ammonia-Lyase Ec:4.3.1.17 (r0060)
   L-serine -> Ammonium + pyruvate  (cytosol)
   Genes: g.1744.peg.227 and g.1744.peg.227

Genes: g.1744.peg.3616, g.1744.peg.1293, g.1744.peg.2573, g.1744.peg.3303, g.1744.peg.3117, 480119.5.peg.1855, 480119.5.peg.3532, g.1744.peg.2352, 480119.5.peg.214, 480119.5.peg.664, 480119.5.peg.3396, 480119.5.peg.976, g.1744.peg.3190, 480119.5.peg.563, g.1744.peg.260, g.1744.peg.708, g.1744.peg.479, 480119.5.peg.1026, 480119.5.peg.764, g.1744.peg.2236, 480119.5.peg.1595, 480119.5.peg.1647, g.1744.peg.2671, g.1744.peg.239, g.1744.peg.2694, g.1744.peg.227